One subsystem of output_orthofinder_from_CFT073 (PaulineGHG/aucomana), a genome-scale metabolic model of an organism or community that the file does not name: 3 reactions and 3 genes.

- (7R,8S)-8-amino-7-(carboxyamino)nonanoate + ATP => dethiobiotin + phosphate + ADP + H+ in the cytosol. Putative dethiobiotin synthetase, encoded by (SF0728) or (SF1614).
- S-adenosyl-L-methionine + a sulfurated + dethiobiotin + 2 a reduced [2Fe-2S] ferredoxin + H+ => an unsulfurated + 4,5-secobiotin + 5'-deoxyadenosine + L-methionine + 2 an oxidized [2Fe-2S] ferredoxin in the cytosol. Biotin synthase, encoded by SF0724.
- S-adenosyl-L-methionine + 4,5-secobiotin => biotin + 5'-deoxyadenosine + L-methionine + H+ in the cytosol. Biotin synthase, encoded by SF0724.

Subsystem: biotin biosynthesis from 8-amino-7-oxononanoate III